Diacylglycerol O-acyltransferase (Diacylglycerol O-acyltransferase 1, Dgat1, UniProt Q9ERM3) (part 21 of 33)

Organism: Rattus norvegicus

Reactions catalysed
DG(20:5(5Z,8Z,11Z,14Z,17Z)/22:4(7Z,10Z,13Z,16Z)/0:0) + Nervonoyl-CoA => TG(20:5(5Z,8Z,11Z,14Z,17Z)/22:4(7Z,10Z,13Z,16Z)/24:1(15Z)) + Coenzyme A
DG(20:5(5Z,8Z,11Z,14Z,17Z)/22:5(4Z,7Z,10Z,13Z,16Z)/0:0) + Osbondoyl-CoA => TG(20:5(5Z,8Z,11Z,14Z,17Z)/22:5(4Z,7Z,10Z,13Z,16Z)/22:5(4Z,7Z,10Z,13Z,16Z)) + Coenzyme A
DG(20:5(5Z,8Z,11Z,14Z,17Z)/22:5(4Z,7Z,10Z,13Z,16Z)/0:0) + Clupanodonoyl-CoA => TG(20:5(5Z,8Z,11Z,14Z,17Z)/22:5(4Z,7Z,10Z,13Z,16Z)/22:5(7Z,10Z,13Z,16Z,19Z)) + Coenzyme A
DG(20:5(5Z,8Z,11Z,14Z,17Z)/22:5(4Z,7Z,10Z,13Z,16Z)/0:0) + Docosahexaenoyl-CoA => TG(20:5(5Z,8Z,11Z,14Z,17Z)/22:5(4Z,7Z,10Z,13Z,16Z)/22:6(4Z,7Z,10Z,13Z,16Z,19Z)) + Coenzyme A
DG(20:5(5Z,8Z,11Z,14Z,17Z)/22:5(4Z,7Z,10Z,13Z,16Z)/0:0) + Tetracosanoyl-CoA   => TG(20:5(5Z,8Z,11Z,14Z,17Z)/22:5(4Z,7Z,10Z,13Z,16Z)/24:0) + Coenzyme A
DG(20:5(5Z,8Z,11Z,14Z,17Z)/22:5(4Z,7Z,10Z,13Z,16Z)/0:0) + Nervonoyl-CoA => TG(20:5(5Z,8Z,11Z,14Z,17Z)/22:5(4Z,7Z,10Z,13Z,16Z)/24:1(15Z)) + Coenzyme A
DG(20:5(5Z,8Z,11Z,14Z,17Z)/22:5(7Z,10Z,13Z,16Z,19Z)/0:0) + Clupanodonoyl-CoA => TG(20:5(5Z,8Z,11Z,14Z,17Z)/22:5(7Z,10Z,13Z,16Z,19Z)/22:5(7Z,10Z,13Z,16Z,19Z)) + Coenzyme A
DG(20:5(5Z,8Z,11Z,14Z,17Z)/22:5(7Z,10Z,13Z,16Z,19Z)/0:0) + Docosahexaenoyl-CoA => TG(20:5(5Z,8Z,11Z,14Z,17Z)/22:5(7Z,10Z,13Z,16Z,19Z)/22:6(4Z,7Z,10Z,13Z,16Z,19Z)) + Coenzyme A
DG(20:5(5Z,8Z,11Z,14Z,17Z)/22:5(7Z,10Z,13Z,16Z,19Z)/0:0) + Tetracosanoyl-CoA   => TG(20:5(5Z,8Z,11Z,14Z,17Z)/22:5(7Z,10Z,13Z,16Z,19Z)/24:0) + Coenzyme A
DG(20:5(5Z,8Z,11Z,14Z,17Z)/22:5(7Z,10Z,13Z,16Z,19Z)/0:0) + Nervonoyl-CoA => TG(20:5(5Z,8Z,11Z,14Z,17Z)/22:5(7Z,10Z,13Z,16Z,19Z)/24:1(15Z)) + Coenzyme A
DG(20:5(5Z,8Z,11Z,14Z,17Z)/22:6(4Z,7Z,10Z,13Z,16Z,19Z)/0:0) + Docosahexaenoyl-CoA => TG(20:5(5Z,8Z,11Z,14Z,17Z)/22:6(4Z,7Z,10Z,13Z,16Z,19Z)/22:6(4Z,7Z,10Z,13Z,16Z,19Z)) + Coenzyme A
DG(20:5(5Z,8Z,11Z,14Z,17Z)/22:6(4Z,7Z,10Z,13Z,16Z,19Z)/0:0) + Tetracosanoyl-CoA   => TG(20:5(5Z,8Z,11Z,14Z,17Z)/22:6(4Z,7Z,10Z,13Z,16Z,19Z)/24:0) + Coenzyme A
DG(20:5(5Z,8Z,11Z,14Z,17Z)/22:6(4Z,7Z,10Z,13Z,16Z,19Z)/0:0) + Nervonoyl-CoA => TG(20:5(5Z,8Z,11Z,14Z,17Z)/22:6(4Z,7Z,10Z,13Z,16Z,19Z)/24:1(15Z)) + Coenzyme A
DG(20:5(5Z,8Z,11Z,14Z,17Z)/24:0/0:0) + Tetracosanoyl-CoA   => TG(20:5(5Z,8Z,11Z,14Z,17Z)/24:0/24:0) + Coenzyme A
DG(20:5(5Z,8Z,11Z,14Z,17Z)/24:0/0:0) + Nervonoyl-CoA => TG(20:5(5Z,8Z,11Z,14Z,17Z)/24:0/24:1(15Z)) + Coenzyme A
DG(20:5(5Z,8Z,11Z,14Z,17Z)/24:1(15Z)/0:0) + Nervonoyl-CoA => TG(20:5(5Z,8Z,11Z,14Z,17Z)/24:1(15Z)/24:1(15Z)) + Coenzyme A
DG(22:0/22:0/0:0) + Docosanoyl-CoA => TG(22:0/22:0/22:0) + Coenzyme A
DG(22:0/22:0/0:0) + Erucoyl-CoA => TG(22:0/22:0/22:1(13Z)) + Coenzyme A
DG(22:0/22:0/0:0) + Docosadienoyl-CoA => TG(22:0/22:0/22:2(13Z,16Z)) + Coenzyme A
DG(22:0/22:0/0:0) + Adrenoyl-CoA => TG(22:0/22:0/22:4(7Z,10Z,13Z,16Z)) + Coenzyme A
DG(22:0/22:0/0:0) + Osbondoyl-CoA => TG(22:0/22:0/22:5(4Z,7Z,10Z,13Z,16Z)) + Coenzyme A
DG(22:0/22:0/0:0) + Clupanodonoyl-CoA => TG(22:0/22:0/22:5(7Z,10Z,13Z,16Z,19Z)) + Coenzyme A
DG(22:0/22:0/0:0) + Docosahexaenoyl-CoA => TG(22:0/22:0/22:6(4Z,7Z,10Z,13Z,16Z,19Z)) + Coenzyme A
DG(22:0/22:0/0:0) + Tetracosanoyl-CoA   => TG(22:0/22:0/24:0) + Coenzyme A
DG(22:0/22:0/0:0) + Nervonoyl-CoA => TG(22:0/22:0/24:1(15Z)) + Coenzyme A
DG(22:0/22:1(13Z)/0:0) + Erucoyl-CoA => TG(22:0/22:1(13Z)/22:1(13Z)) + Coenzyme A
DG(22:0/22:1(13Z)/0:0) + Docosadienoyl-CoA => TG(22:0/22:1(13Z)/22:2(13Z,16Z)) + Coenzyme A
DG(22:0/22:1(13Z)/0:0) + Adrenoyl-CoA => TG(22:0/22:1(13Z)/22:4(7Z,10Z,13Z,16Z)) + Coenzyme A
DG(22:0/22:1(13Z)/0:0) + Osbondoyl-CoA => TG(22:0/22:1(13Z)/22:5(4Z,7Z,10Z,13Z,16Z)) + Coenzyme A
DG(22:0/22:1(13Z)/0:0) + Clupanodonoyl-CoA => TG(22:0/22:1(13Z)/22:5(7Z,10Z,13Z,16Z,19Z)) + Coenzyme A
DG(22:0/22:1(13Z)/0:0) + Docosahexaenoyl-CoA => TG(22:0/22:1(13Z)/22:6(4Z,7Z,10Z,13Z,16Z,19Z)) + Coenzyme A
DG(22:0/22:1(13Z)/0:0) + Tetracosanoyl-CoA   => TG(22:0/22:1(13Z)/24:0) + Coenzyme A
DG(22:0/22:1(13Z)/0:0) + Nervonoyl-CoA => TG(22:0/22:1(13Z)/24:1(15Z)) + Coenzyme A
DG(22:0/22:2(13Z,16Z)/0:0) + Docosadienoyl-CoA => TG(22:0/22:2(13Z,16Z)/22:2(13Z,16Z)) + Coenzyme A
DG(22:0/22:2(13Z,16Z)/0:0) + Adrenoyl-CoA => TG(22:0/22:2(13Z,16Z)/22:4(7Z,10Z,13Z,16Z)) + Coenzyme A
DG(22:0/22:2(13Z,16Z)/0:0) + Osbondoyl-CoA => TG(22:0/22:2(13Z,16Z)/22:5(4Z,7Z,10Z,13Z,16Z)) + Coenzyme A
DG(22:0/22:2(13Z,16Z)/0:0) + Clupanodonoyl-CoA => TG(22:0/22:2(13Z,16Z)/22:5(7Z,10Z,13Z,16Z,19Z)) + Coenzyme A
DG(22:0/22:2(13Z,16Z)/0:0) + Docosahexaenoyl-CoA => TG(22:0/22:2(13Z,16Z)/22:6(4Z,7Z,10Z,13Z,16Z,19Z)) + Coenzyme A
DG(22:0/22:2(13Z,16Z)/0:0) + Tetracosanoyl-CoA   => TG(22:0/22:2(13Z,16Z)/24:0) + Coenzyme A
DG(22:0/22:2(13Z,16Z)/0:0) + Nervonoyl-CoA => TG(22:0/22:2(13Z,16Z)/24:1(15Z)) + Coenzyme A
DG(22:0/22:4(7Z,10Z,13Z,16Z)/0:0) + Adrenoyl-CoA => TG(22:0/22:4(7Z,10Z,13Z,16Z)/22:4(7Z,10Z,13Z,16Z)) + Coenzyme A
DG(22:0/22:4(7Z,10Z,13Z,16Z)/0:0) + Osbondoyl-CoA => TG(22:0/22:4(7Z,10Z,13Z,16Z)/22:5(4Z,7Z,10Z,13Z,16Z)) + Coenzyme A
DG(22:0/22:4(7Z,10Z,13Z,16Z)/0:0) + Clupanodonoyl-CoA => TG(22:0/22:4(7Z,10Z,13Z,16Z)/22:5(7Z,10Z,13Z,16Z,19Z)) + Coenzyme A
DG(22:0/22:4(7Z,10Z,13Z,16Z)/0:0) + Docosahexaenoyl-CoA => TG(22:0/22:4(7Z,10Z,13Z,16Z)/22:6(4Z,7Z,10Z,13Z,16Z,19Z)) + Coenzyme A
DG(22:0/22:4(7Z,10Z,13Z,16Z)/0:0) + Tetracosanoyl-CoA   => TG(22:0/22:4(7Z,10Z,13Z,16Z)/24:0) + Coenzyme A
DG(22:0/22:4(7Z,10Z,13Z,16Z)/0:0) + Nervonoyl-CoA => TG(22:0/22:4(7Z,10Z,13Z,16Z)/24:1(15Z)) + Coenzyme A
DG(22:0/22:5(4Z,7Z,10Z,13Z,16Z)/0:0) + Osbondoyl-CoA => TG(22:0/22:5(4Z,7Z,10Z,13Z,16Z)/22:5(4Z,7Z,10Z,13Z,16Z)) + Coenzyme A
DG(22:0/22:5(4Z,7Z,10Z,13Z,16Z)/0:0) + Clupanodonoyl-CoA => TG(22:0/22:5(4Z,7Z,10Z,13Z,16Z)/22:5(7Z,10Z,13Z,16Z,19Z)) + Coenzyme A
DG(22:0/22:5(4Z,7Z,10Z,13Z,16Z)/0:0) + Docosahexaenoyl-CoA => TG(22:0/22:5(4Z,7Z,10Z,13Z,16Z)/22:6(4Z,7Z,10Z,13Z,16Z,19Z)) + Coenzyme A
DG(22:0/22:5(4Z,7Z,10Z,13Z,16Z)/0:0) + Tetracosanoyl-CoA   => TG(22:0/22:5(4Z,7Z,10Z,13Z,16Z)/24:0) + Coenzyme A
DG(22:0/22:5(4Z,7Z,10Z,13Z,16Z)/0:0) + Nervonoyl-CoA => TG(22:0/22:5(4Z,7Z,10Z,13Z,16Z)/24:1(15Z)) + Coenzyme A
DG(22:0/22:5(7Z,10Z,13Z,16Z,19Z)/0:0) + Clupanodonoyl-CoA => TG(22:0/22:5(7Z,10Z,13Z,16Z,19Z)/22:5(7Z,10Z,13Z,16Z,19Z)) + Coenzyme A
DG(22:0/22:5(7Z,10Z,13Z,16Z,19Z)/0:0) + Docosahexaenoyl-CoA => TG(22:0/22:5(7Z,10Z,13Z,16Z,19Z)/22:6(4Z,7Z,10Z,13Z,16Z,19Z)) + Coenzyme A
DG(22:0/22:5(7Z,10Z,13Z,16Z,19Z)/0:0) + Tetracosanoyl-CoA   => TG(22:0/22:5(7Z,10Z,13Z,16Z,19Z)/24:0) + Coenzyme A
DG(22:0/22:5(7Z,10Z,13Z,16Z,19Z)/0:0) + Nervonoyl-CoA => TG(22:0/22:5(7Z,10Z,13Z,16Z,19Z)/24:1(15Z)) + Coenzyme A
DG(22:0/22:6(4Z,7Z,10Z,13Z,16Z,19Z)/0:0) + Docosahexaenoyl-CoA => TG(22:0/22:6(4Z,7Z,10Z,13Z,16Z,19Z)/22:6(4Z,7Z,10Z,13Z,16Z,19Z)) + Coenzyme A
DG(22:0/22:6(4Z,7Z,10Z,13Z,16Z,19Z)/0:0) + Tetracosanoyl-CoA   => TG(22:0/22:6(4Z,7Z,10Z,13Z,16Z,19Z)/24:0) + Coenzyme A
DG(22:0/22:6(4Z,7Z,10Z,13Z,16Z,19Z)/0:0) + Nervonoyl-CoA => TG(22:0/22:6(4Z,7Z,10Z,13Z,16Z,19Z)/24:1(15Z)) + Coenzyme A
DG(22:0/24:0/0:0) + Tetracosanoyl-CoA   => TG(22:0/24:0/24:0) + Coenzyme A
DG(22:0/24:0/0:0) + Nervonoyl-CoA => TG(22:0/24:0/24:1(15Z)) + Coenzyme A
DG(22:0/24:1(15Z)/0:0) + Nervonoyl-CoA => TG(22:0/24:1(15Z)/24:1(15Z)) + Coenzyme A
DG(22:1(13Z)/22:1(13Z)/0:0) + Erucoyl-CoA => TG(22:1(13Z)/22:1(13Z)/22:1(13Z)) + Coenzyme A
DG(22:1(13Z)/22:1(13Z)/0:0) + Docosadienoyl-CoA => TG(22:1(13Z)/22:1(13Z)/22:2(13Z,16Z)) + Coenzyme A
DG(22:1(13Z)/22:1(13Z)/0:0) + Adrenoyl-CoA => TG(22:1(13Z)/22:1(13Z)/22:4(7Z,10Z,13Z,16Z)) + Coenzyme A
DG(22:1(13Z)/22:1(13Z)/0:0) + Osbondoyl-CoA => TG(22:1(13Z)/22:1(13Z)/22:5(4Z,7Z,10Z,13Z,16Z)) + Coenzyme A
DG(22:1(13Z)/22:1(13Z)/0:0) + Clupanodonoyl-CoA => TG(22:1(13Z)/22:1(13Z)/22:5(7Z,10Z,13Z,16Z,19Z)) + Coenzyme A
DG(22:1(13Z)/22:1(13Z)/0:0) + Docosahexaenoyl-CoA => TG(22:1(13Z)/22:1(13Z)/22:6(4Z,7Z,10Z,13Z,16Z,19Z)) + Coenzyme A
DG(22:1(13Z)/22:1(13Z)/0:0) + Tetracosanoyl-CoA   => TG(22:1(13Z)/22:1(13Z)/24:0) + Coenzyme A
DG(22:1(13Z)/22:1(13Z)/0:0) + Nervonoyl-CoA => TG(22:1(13Z)/22:1(13Z)/24:1(15Z)) + Coenzyme A
DG(22:1(13Z)/22:2(13Z,16Z)/0:0) + Docosadienoyl-CoA => TG(22:1(13Z)/22:2(13Z,16Z)/22:2(13Z,16Z)) + Coenzyme A
DG(22:1(13Z)/22:2(13Z,16Z)/0:0) + Adrenoyl-CoA => TG(22:1(13Z)/22:2(13Z,16Z)/22:4(7Z,10Z,13Z,16Z)) + Coenzyme A
DG(22:1(13Z)/22:2(13Z,16Z)/0:0) + Osbondoyl-CoA => TG(22:1(13Z)/22:2(13Z,16Z)/22:5(4Z,7Z,10Z,13Z,16Z)) + Coenzyme A
DG(22:1(13Z)/22:2(13Z,16Z)/0:0) + Clupanodonoyl-CoA => TG(22:1(13Z)/22:2(13Z,16Z)/22:5(7Z,10Z,13Z,16Z,19Z)) + Coenzyme A
DG(22:1(13Z)/22:2(13Z,16Z)/0:0) + Docosahexaenoyl-CoA => TG(22:1(13Z)/22:2(13Z,16Z)/22:6(4Z,7Z,10Z,13Z,16Z,19Z)) + Coenzyme A
DG(22:1(13Z)/22:2(13Z,16Z)/0:0) + Tetracosanoyl-CoA   => TG(22:1(13Z)/22:2(13Z,16Z)/24:0) + Coenzyme A
DG(22:1(13Z)/22:2(13Z,16Z)/0:0) + Nervonoyl-CoA => TG(22:1(13Z)/22:2(13Z,16Z)/24:1(15Z)) + Coenzyme A
DG(22:1(13Z)/22:4(7Z,10Z,13Z,16Z)/0:0) + Adrenoyl-CoA => TG(22:1(13Z)/22:4(7Z,10Z,13Z,16Z)/22:4(7Z,10Z,13Z,16Z)) + Coenzyme A
DG(22:1(13Z)/22:4(7Z,10Z,13Z,16Z)/0:0) + Osbondoyl-CoA => TG(22:1(13Z)/22:4(7Z,10Z,13Z,16Z)/22:5(4Z,7Z,10Z,13Z,16Z)) + Coenzyme A
DG(22:1(13Z)/22:4(7Z,10Z,13Z,16Z)/0:0) + Clupanodonoyl-CoA => TG(22:1(13Z)/22:4(7Z,10Z,13Z,16Z)/22:5(7Z,10Z,13Z,16Z,19Z)) + Coenzyme A
DG(22:1(13Z)/22:4(7Z,10Z,13Z,16Z)/0:0) + Docosahexaenoyl-CoA => TG(22:1(13Z)/22:4(7Z,10Z,13Z,16Z)/22:6(4Z,7Z,10Z,13Z,16Z,19Z)) + Coenzyme A
DG(22:1(13Z)/22:4(7Z,10Z,13Z,16Z)/0:0) + Tetracosanoyl-CoA   => TG(22:1(13Z)/22:4(7Z,10Z,13Z,16Z)/24:0) + Coenzyme A
DG(22:1(13Z)/22:4(7Z,10Z,13Z,16Z)/0:0) + Nervonoyl-CoA => TG(22:1(13Z)/22:4(7Z,10Z,13Z,16Z)/24:1(15Z)) + Coenzyme A
DG(22:1(13Z)/22:5(4Z,7Z,10Z,13Z,16Z)/0:0) + Osbondoyl-CoA => TG(22:1(13Z)/22:5(4Z,7Z,10Z,13Z,16Z)/22:5(4Z,7Z,10Z,13Z,16Z)) + Coenzyme A
DG(22:1(13Z)/22:5(4Z,7Z,10Z,13Z,16Z)/0:0) + Clupanodonoyl-CoA => TG(22:1(13Z)/22:5(4Z,7Z,10Z,13Z,16Z)/22:5(7Z,10Z,13Z,16Z,19Z)) + Coenzyme A
DG(22:1(13Z)/22:5(4Z,7Z,10Z,13Z,16Z)/0:0) + Docosahexaenoyl-CoA => TG(22:1(13Z)/22:5(4Z,7Z,10Z,13Z,16Z)/22:6(4Z,7Z,10Z,13Z,16Z,19Z)) + Coenzyme A
DG(22:1(13Z)/22:5(4Z,7Z,10Z,13Z,16Z)/0:0) + Tetracosanoyl-CoA   => TG(22:1(13Z)/22:5(4Z,7Z,10Z,13Z,16Z)/24:0) + Coenzyme A
DG(22:1(13Z)/22:5(4Z,7Z,10Z,13Z,16Z)/0:0) + Nervonoyl-CoA => TG(22:1(13Z)/22:5(4Z,7Z,10Z,13Z,16Z)/24:1(15Z)) + Coenzyme A
DG(22:1(13Z)/22:5(7Z,10Z,13Z,16Z,19Z)/0:0) + Clupanodonoyl-CoA => TG(22:1(13Z)/22:5(7Z,10Z,13Z,16Z,19Z)/22:5(7Z,10Z,13Z,16Z,19Z)) + Coenzyme A
DG(22:1(13Z)/22:5(7Z,10Z,13Z,16Z,19Z)/0:0) + Docosahexaenoyl-CoA => TG(22:1(13Z)/22:5(7Z,10Z,13Z,16Z,19Z)/22:6(4Z,7Z,10Z,13Z,16Z,19Z)) + Coenzyme A
DG(22:1(13Z)/22:5(7Z,10Z,13Z,16Z,19Z)/0:0) + Tetracosanoyl-CoA   => TG(22:1(13Z)/22:5(7Z,10Z,13Z,16Z,19Z)/24:0) + Coenzyme A
DG(22:1(13Z)/22:5(7Z,10Z,13Z,16Z,19Z)/0:0) + Nervonoyl-CoA => TG(22:1(13Z)/22:5(7Z,10Z,13Z,16Z,19Z)/24:1(15Z)) + Coenzyme A
DG(22:1(13Z)/22:6(4Z,7Z,10Z,13Z,16Z,19Z)/0:0) + Docosahexaenoyl-CoA => TG(22:1(13Z)/22:6(4Z,7Z,10Z,13Z,16Z,19Z)/22:6(4Z,7Z,10Z,13Z,16Z,19Z)) + Coenzyme A
DG(22:1(13Z)/22:6(4Z,7Z,10Z,13Z,16Z,19Z)/0:0) + Tetracosanoyl-CoA   => TG(22:1(13Z)/22:6(4Z,7Z,10Z,13Z,16Z,19Z)/24:0) + Coenzyme A
DG(22:1(13Z)/22:6(4Z,7Z,10Z,13Z,16Z,19Z)/0:0) + Nervonoyl-CoA => TG(22:1(13Z)/22:6(4Z,7Z,10Z,13Z,16Z,19Z)/24:1(15Z)) + Coenzyme A
DG(22:1(13Z)/24:0/0:0) + Tetracosanoyl-CoA   => TG(22:1(13Z)/24:0/24:0) + Coenzyme A
DG(22:1(13Z)/24:0/0:0) + Nervonoyl-CoA => TG(22:1(13Z)/24:0/24:1(15Z)) + Coenzyme A
DG(22:1(13Z)/24:1(15Z)/0:0) + Nervonoyl-CoA => TG(22:1(13Z)/24:1(15Z)/24:1(15Z)) + Coenzyme A
DG(22:2(13Z,16Z)/22:2(13Z,16Z)/0:0) + Docosadienoyl-CoA => TG(22:2(13Z,16Z)/22:2(13Z,16Z)/22:2(13Z,16Z)) + Coenzyme A
DG(22:2(13Z,16Z)/22:2(13Z,16Z)/0:0) + Adrenoyl-CoA => TG(22:2(13Z,16Z)/22:2(13Z,16Z)/22:4(7Z,10Z,13Z,16Z)) + Coenzyme A
DG(22:2(13Z,16Z)/22:2(13Z,16Z)/0:0) + Osbondoyl-CoA => TG(22:2(13Z,16Z)/22:2(13Z,16Z)/22:5(4Z,7Z,10Z,13Z,16Z)) + Coenzyme A
DG(22:2(13Z,16Z)/22:2(13Z,16Z)/0:0) + Clupanodonoyl-CoA => TG(22:2(13Z,16Z)/22:2(13Z,16Z)/22:5(7Z,10Z,13Z,16Z,19Z)) + Coenzyme A
DG(22:2(13Z,16Z)/22:2(13Z,16Z)/0:0) + Docosahexaenoyl-CoA => TG(22:2(13Z,16Z)/22:2(13Z,16Z)/22:6(4Z,7Z,10Z,13Z,16Z,19Z)) + Coenzyme A
DG(22:2(13Z,16Z)/22:2(13Z,16Z)/0:0) + Tetracosanoyl-CoA   => TG(22:2(13Z,16Z)/22:2(13Z,16Z)/24:0) + Coenzyme A
DG(22:2(13Z,16Z)/22:2(13Z,16Z)/0:0) + Nervonoyl-CoA => TG(22:2(13Z,16Z)/22:2(13Z,16Z)/24:1(15Z)) + Coenzyme A
DG(22:2(13Z,16Z)/22:4(7Z,10Z,13Z,16Z)/0:0) + Adrenoyl-CoA => TG(22:2(13Z,16Z)/22:4(7Z,10Z,13Z,16Z)/22:4(7Z,10Z,13Z,16Z)) + Coenzyme A
DG(22:2(13Z,16Z)/22:4(7Z,10Z,13Z,16Z)/0:0) + Osbondoyl-CoA => TG(22:2(13Z,16Z)/22:4(7Z,10Z,13Z,16Z)/22:5(4Z,7Z,10Z,13Z,16Z)) + Coenzyme A
DG(22:2(13Z,16Z)/22:4(7Z,10Z,13Z,16Z)/0:0) + Clupanodonoyl-CoA => TG(22:2(13Z,16Z)/22:4(7Z,10Z,13Z,16Z)/22:5(7Z,10Z,13Z,16Z,19Z)) + Coenzyme A
DG(22:2(13Z,16Z)/22:4(7Z,10Z,13Z,16Z)/0:0) + Docosahexaenoyl-CoA => TG(22:2(13Z,16Z)/22:4(7Z,10Z,13Z,16Z)/22:6(4Z,7Z,10Z,13Z,16Z,19Z)) + Coenzyme A
DG(22:2(13Z,16Z)/22:4(7Z,10Z,13Z,16Z)/0:0) + Tetracosanoyl-CoA   => TG(22:2(13Z,16Z)/22:4(7Z,10Z,13Z,16Z)/24:0) + Coenzyme A
DG(22:2(13Z,16Z)/22:4(7Z,10Z,13Z,16Z)/0:0) + Nervonoyl-CoA => TG(22:2(13Z,16Z)/22:4(7Z,10Z,13Z,16Z)/24:1(15Z)) + Coenzyme A
DG(22:2(13Z,16Z)/22:5(4Z,7Z,10Z,13Z,16Z)/0:0) + Osbondoyl-CoA => TG(22:2(13Z,16Z)/22:5(4Z,7Z,10Z,13Z,16Z)/22:5(4Z,7Z,10Z,13Z,16Z)) + Coenzyme A
DG(22:2(13Z,16Z)/22:5(4Z,7Z,10Z,13Z,16Z)/0:0) + Clupanodonoyl-CoA => TG(22:2(13Z,16Z)/22:5(4Z,7Z,10Z,13Z,16Z)/22:5(7Z,10Z,13Z,16Z,19Z)) + Coenzyme A
DG(22:2(13Z,16Z)/22:5(4Z,7Z,10Z,13Z,16Z)/0:0) + Docosahexaenoyl-CoA => TG(22:2(13Z,16Z)/22:5(4Z,7Z,10Z,13Z,16Z)/22:6(4Z,7Z,10Z,13Z,16Z,19Z)) + Coenzyme A
DG(22:2(13Z,16Z)/22:5(4Z,7Z,10Z,13Z,16Z)/0:0) + Tetracosanoyl-CoA   => TG(22:2(13Z,16Z)/22:5(4Z,7Z,10Z,13Z,16Z)/24:0) + Coenzyme A
DG(22:2(13Z,16Z)/22:5(4Z,7Z,10Z,13Z,16Z)/0:0) + Nervonoyl-CoA => TG(22:2(13Z,16Z)/22:5(4Z,7Z,10Z,13Z,16Z)/24:1(15Z)) + Coenzyme A
DG(22:2(13Z,16Z)/22:5(7Z,10Z,13Z,16Z,19Z)/0:0) + Clupanodonoyl-CoA => TG(22:2(13Z,16Z)/22:5(7Z,10Z,13Z,16Z,19Z)/22:5(7Z,10Z,13Z,16Z,19Z)) + Coenzyme A
DG(22:2(13Z,16Z)/22:5(7Z,10Z,13Z,16Z,19Z)/0:0) + Docosahexaenoyl-CoA => TG(22:2(13Z,16Z)/22:5(7Z,10Z,13Z,16Z,19Z)/22:6(4Z,7Z,10Z,13Z,16Z,19Z)) + Coenzyme A
DG(22:2(13Z,16Z)/22:5(7Z,10Z,13Z,16Z,19Z)/0:0) + Tetracosanoyl-CoA   => TG(22:2(13Z,16Z)/22:5(7Z,10Z,13Z,16Z,19Z)/24:0) + Coenzyme A
DG(22:2(13Z,16Z)/22:5(7Z,10Z,13Z,16Z,19Z)/0:0) + Nervonoyl-CoA => TG(22:2(13Z,16Z)/22:5(7Z,10Z,13Z,16Z,19Z)/24:1(15Z)) + Coenzyme A
DG(22:2(13Z,16Z)/22:6(4Z,7Z,10Z,13Z,16Z,19Z)/0:0) + Docosahexaenoyl-CoA => TG(22:2(13Z,16Z)/22:6(4Z,7Z,10Z,13Z,16Z,19Z)/22:6(4Z,7Z,10Z,13Z,16Z,19Z)) + Coenzyme A
DG(22:2(13Z,16Z)/22:6(4Z,7Z,10Z,13Z,16Z,19Z)/0:0) + Tetracosanoyl-CoA   => TG(22:2(13Z,16Z)/22:6(4Z,7Z,10Z,13Z,16Z,19Z)/24:0) + Coenzyme A
DG(22:2(13Z,16Z)/22:6(4Z,7Z,10Z,13Z,16Z,19Z)/0:0) + Nervonoyl-CoA => TG(22:2(13Z,16Z)/22:6(4Z,7Z,10Z,13Z,16Z,19Z)/24:1(15Z)) + Coenzyme A
DG(22:2(13Z,16Z)/24:0/0:0) + Tetracosanoyl-CoA   => TG(22:2(13Z,16Z)/24:0/24:0) + Coenzyme A
DG(22:2(13Z,16Z)/24:0/0:0) + Nervonoyl-CoA => TG(22:2(13Z,16Z)/24:0/24:1(15Z)) + Coenzyme A
DG(22:2(13Z,16Z)/24:1(15Z)/0:0) + Nervonoyl-CoA => TG(22:2(13Z,16Z)/24:1(15Z)/24:1(15Z)) + Coenzyme A
DG(22:4(7Z,10Z,13Z,16Z)/22:4(7Z,10Z,13Z,16Z)/0:0) + Adrenoyl-CoA => TG(22:4(7Z,10Z,13Z,16Z)/22:4(7Z,10Z,13Z,16Z)/22:4(7Z,10Z,13Z,16Z)) + Coenzyme A
DG(22:4(7Z,10Z,13Z,16Z)/22:4(7Z,10Z,13Z,16Z)/0:0) + Osbondoyl-CoA => TG(22:4(7Z,10Z,13Z,16Z)/22:4(7Z,10Z,13Z,16Z)/22:5(4Z,7Z,10Z,13Z,16Z)) + Coenzyme A
DG(22:4(7Z,10Z,13Z,16Z)/22:4(7Z,10Z,13Z,16Z)/0:0) + Clupanodonoyl-CoA => TG(22:4(7Z,10Z,13Z,16Z)/22:4(7Z,10Z,13Z,16Z)/22:5(7Z,10Z,13Z,16Z,19Z)) + Coenzyme A
DG(22:4(7Z,10Z,13Z,16Z)/22:4(7Z,10Z,13Z,16Z)/0:0) + Docosahexaenoyl-CoA => TG(22:4(7Z,10Z,13Z,16Z)/22:4(7Z,10Z,13Z,16Z)/22:6(4Z,7Z,10Z,13Z,16Z,19Z)) + Coenzyme A
DG(22:4(7Z,10Z,13Z,16Z)/22:4(7Z,10Z,13Z,16Z)/0:0) + Tetracosanoyl-CoA   => TG(22:4(7Z,10Z,13Z,16Z)/22:4(7Z,10Z,13Z,16Z)/24:0) + Coenzyme A
DG(22:4(7Z,10Z,13Z,16Z)/22:4(7Z,10Z,13Z,16Z)/0:0) + Nervonoyl-CoA => TG(22:4(7Z,10Z,13Z,16Z)/22:4(7Z,10Z,13Z,16Z)/24:1(15Z)) + Coenzyme A
DG(22:4(7Z,10Z,13Z,16Z)/22:5(4Z,7Z,10Z,13Z,16Z)/0:0) + Osbondoyl-CoA => TG(22:4(7Z,10Z,13Z,16Z)/22:5(4Z,7Z,10Z,13Z,16Z)/22:5(4Z,7Z,10Z,13Z,16Z)) + Coenzyme A
DG(22:4(7Z,10Z,13Z,16Z)/22:5(4Z,7Z,10Z,13Z,16Z)/0:0) + Clupanodonoyl-CoA => TG(22:4(7Z,10Z,13Z,16Z)/22:5(4Z,7Z,10Z,13Z,16Z)/22:5(7Z,10Z,13Z,16Z,19Z)) + Coenzyme A
DG(22:4(7Z,10Z,13Z,16Z)/22:5(4Z,7Z,10Z,13Z,16Z)/0:0) + Docosahexaenoyl-CoA => TG(22:4(7Z,10Z,13Z,16Z)/22:5(4Z,7Z,10Z,13Z,16Z)/22:6(4Z,7Z,10Z,13Z,16Z,19Z)) + Coenzyme A
DG(22:4(7Z,10Z,13Z,16Z)/22:5(4Z,7Z,10Z,13Z,16Z)/0:0) + Tetracosanoyl-CoA   => TG(22:4(7Z,10Z,13Z,16Z)/22:5(4Z,7Z,10Z,13Z,16Z)/24:0) + Coenzyme A
DG(22:4(7Z,10Z,13Z,16Z)/22:5(4Z,7Z,10Z,13Z,16Z)/0:0) + Nervonoyl-CoA => TG(22:4(7Z,10Z,13Z,16Z)/22:5(4Z,7Z,10Z,13Z,16Z)/24:1(15Z)) + Coenzyme A
DG(22:4(7Z,10Z,13Z,16Z)/22:5(7Z,10Z,13Z,16Z,19Z)/0:0) + Clupanodonoyl-CoA => TG(22:4(7Z,10Z,13Z,16Z)/22:5(7Z,10Z,13Z,16Z,19Z)/22:5(7Z,10Z,13Z,16Z,19Z)) + Coenzyme A
DG(22:4(7Z,10Z,13Z,16Z)/22:5(7Z,10Z,13Z,16Z,19Z)/0:0) + Docosahexaenoyl-CoA => TG(22:4(7Z,10Z,13Z,16Z)/22:5(7Z,10Z,13Z,16Z,19Z)/22:6(4Z,7Z,10Z,13Z,16Z,19Z)) + Coenzyme A
DG(22:4(7Z,10Z,13Z,16Z)/22:5(7Z,10Z,13Z,16Z,19Z)/0:0) + Tetracosanoyl-CoA   => TG(22:4(7Z,10Z,13Z,16Z)/22:5(7Z,10Z,13Z,16Z,19Z)/24:0) + Coenzyme A
DG(22:4(7Z,10Z,13Z,16Z)/22:5(7Z,10Z,13Z,16Z,19Z)/0:0) + Nervonoyl-CoA => TG(22:4(7Z,10Z,13Z,16Z)/22:5(7Z,10Z,13Z,16Z,19Z)/24:1(15Z)) + Coenzyme A
DG(22:4(7Z,10Z,13Z,16Z)/22:6(4Z,7Z,10Z,13Z,16Z,19Z)/0:0) + Docosahexaenoyl-CoA => TG(22:4(7Z,10Z,13Z,16Z)/22:6(4Z,7Z,10Z,13Z,16Z,19Z)/22:6(4Z,7Z,10Z,13Z,16Z,19Z)) + Coenzyme A
DG(22:4(7Z,10Z,13Z,16Z)/22:6(4Z,7Z,10Z,13Z,16Z,19Z)/0:0) + Tetracosanoyl-CoA   => TG(22:4(7Z,10Z,13Z,16Z)/22:6(4Z,7Z,10Z,13Z,16Z,19Z)/24:0) + Coenzyme A
DG(22:4(7Z,10Z,13Z,16Z)/22:6(4Z,7Z,10Z,13Z,16Z,19Z)/0:0) + Nervonoyl-CoA => TG(22:4(7Z,10Z,13Z,16Z)/22:6(4Z,7Z,10Z,13Z,16Z,19Z)/24:1(15Z)) + Coenzyme A
DG(22:4(7Z,10Z,13Z,16Z)/24:0/0:0) + Tetracosanoyl-CoA   => TG(22:4(7Z,10Z,13Z,16Z)/24:0/24:0) + Coenzyme A
DG(22:4(7Z,10Z,13Z,16Z)/24:0/0:0) + Nervonoyl-CoA => TG(22:4(7Z,10Z,13Z,16Z)/24:0/24:1(15Z)) + Coenzyme A
DG(22:4(7Z,10Z,13Z,16Z)/24:1(15Z)/0:0) + Nervonoyl-CoA => TG(22:4(7Z,10Z,13Z,16Z)/24:1(15Z)/24:1(15Z)) + Coenzyme A
DG(22:5(4Z,7Z,10Z,13Z,16Z)/22:5(4Z,7Z,10Z,13Z,16Z)/0:0) + Osbondoyl-CoA => TG(22:5(4Z,7Z,10Z,13Z,16Z)/22:5(4Z,7Z,10Z,13Z,16Z)/22:5(4Z,7Z,10Z,13Z,16Z)) + Coenzyme A
DG(22:5(4Z,7Z,10Z,13Z,16Z)/22:5(4Z,7Z,10Z,13Z,16Z)/0:0) + Clupanodonoyl-CoA => TG(22:5(4Z,7Z,10Z,13Z,16Z)/22:5(4Z,7Z,10Z,13Z,16Z)/22:5(7Z,10Z,13Z,16Z,19Z)) + Coenzyme A
DG(22:5(4Z,7Z,10Z,13Z,16Z)/22:5(4Z,7Z,10Z,13Z,16Z)/0:0) + Docosahexaenoyl-CoA => TG(22:5(4Z,7Z,10Z,13Z,16Z)/22:5(4Z,7Z,10Z,13Z,16Z)/22:6(4Z,7Z,10Z,13Z,16Z,19Z)) + Coenzyme A
DG(22:5(4Z,7Z,10Z,13Z,16Z)/22:5(4Z,7Z,10Z,13Z,16Z)/0:0) + Tetracosanoyl-CoA   => TG(22:5(4Z,7Z,10Z,13Z,16Z)/22:5(4Z,7Z,10Z,13Z,16Z)/24:0) + Coenzyme A
DG(22:5(4Z,7Z,10Z,13Z,16Z)/22:5(4Z,7Z,10Z,13Z,16Z)/0:0) + Nervonoyl-CoA => TG(22:5(4Z,7Z,10Z,13Z,16Z)/22:5(4Z,7Z,10Z,13Z,16Z)/24:1(15Z)) + Coenzyme A
DG(22:5(4Z,7Z,10Z,13Z,16Z)/22:5(7Z,10Z,13Z,16Z,19Z)/0:0) + Clupanodonoyl-CoA => TG(22:5(4Z,7Z,10Z,13Z,16Z)/22:5(7Z,10Z,13Z,16Z,19Z)/22:5(7Z,10Z,13Z,16Z,19Z)) + Coenzyme A
DG(22:5(4Z,7Z,10Z,13Z,16Z)/22:5(7Z,10Z,13Z,16Z,19Z)/0:0) + Docosahexaenoyl-CoA => TG(22:5(4Z,7Z,10Z,13Z,16Z)/22:5(7Z,10Z,13Z,16Z,19Z)/22:6(4Z,7Z,10Z,13Z,16Z,19Z)) + Coenzyme A
DG(22:5(4Z,7Z,10Z,13Z,16Z)/22:5(7Z,10Z,13Z,16Z,19Z)/0:0) + Tetracosanoyl-CoA   => TG(22:5(4Z,7Z,10Z,13Z,16Z)/22:5(7Z,10Z,13Z,16Z,19Z)/24:0) + Coenzyme A
DG(22:5(4Z,7Z,10Z,13Z,16Z)/22:5(7Z,10Z,13Z,16Z,19Z)/0:0) + Nervonoyl-CoA => TG(22:5(4Z,7Z,10Z,13Z,16Z)/22:5(7Z,10Z,13Z,16Z,19Z)/24:1(15Z)) + Coenzyme A
DG(22:5(4Z,7Z,10Z,13Z,16Z)/22:6(4Z,7Z,10Z,13Z,16Z,19Z)/0:0) + Docosahexaenoyl-CoA => TG(22:5(4Z,7Z,10Z,13Z,16Z)/22:6(4Z,7Z,10Z,13Z,16Z,19Z)/22:6(4Z,7Z,10Z,13Z,16Z,19Z)) + Coenzyme A
DG(22:5(4Z,7Z,10Z,13Z,16Z)/22:6(4Z,7Z,10Z,13Z,16Z,19Z)/0:0) + Tetracosanoyl-CoA   => TG(22:5(4Z,7Z,10Z,13Z,16Z)/22:6(4Z,7Z,10Z,13Z,16Z,19Z)/24:0) + Coenzyme A
DG(22:5(4Z,7Z,10Z,13Z,16Z)/22:6(4Z,7Z,10Z,13Z,16Z,19Z)/0:0) + Nervonoyl-CoA => TG(22:5(4Z,7Z,10Z,13Z,16Z)/22:6(4Z,7Z,10Z,13Z,16Z,19Z)/24:1(15Z)) + Coenzyme A
DG(22:5(4Z,7Z,10Z,13Z,16Z)/24:0/0:0) + Tetracosanoyl-CoA   => TG(22:5(4Z,7Z,10Z,13Z,16Z)/24:0/24:0) + Coenzyme A
DG(22:5(4Z,7Z,10Z,13Z,16Z)/24:0/0:0) + Nervonoyl-CoA => TG(22:5(4Z,7Z,10Z,13Z,16Z)/24:0/24:1(15Z)) + Coenzyme A
DG(22:5(4Z,7Z,10Z,13Z,16Z)/24:1(15Z)/0:0) + Nervonoyl-CoA => TG(22:5(4Z,7Z,10Z,13Z,16Z)/24:1(15Z)/24:1(15Z)) + Coenzyme A
DG(22:5(7Z,10Z,13Z,16Z,19Z)/22:5(7Z,10Z,13Z,16Z,19Z)/0:0) + Clupanodonoyl-CoA => TG(22:5(7Z,10Z,13Z,16Z,19Z)/22:5(7Z,10Z,13Z,16Z,19Z)/22:5(7Z,10Z,13Z,16Z,19Z)) + Coenzyme A
DG(22:5(7Z,10Z,13Z,16Z,19Z)/22:5(7Z,10Z,13Z,16Z,19Z)/0:0) + Docosahexaenoyl-CoA => TG(22:5(7Z,10Z,13Z,16Z,19Z)/22:5(7Z,10Z,13Z,16Z,19Z)/22:6(4Z,7Z,10Z,13Z,16Z,19Z))[iso3] + Coenzyme A
DG(22:5(7Z,10Z,13Z,16Z,19Z)/22:5(7Z,10Z,13Z,16Z,19Z)/0:0) + Tetracosanoyl-CoA   => TG(22:5(7Z,10Z,13Z,16Z,19Z)/22:5(7Z,10Z,13Z,16Z,19Z)/24:0) + Coenzyme A
DG(22:5(7Z,10Z,13Z,16Z,19Z)/22:5(7Z,10Z,13Z,16Z,19Z)/0:0) + Nervonoyl-CoA => TG(22:5(7Z,10Z,13Z,16Z,19Z)/22:5(7Z,10Z,13Z,16Z,19Z)/24:1(15Z)) + Coenzyme A
DG(22:5(7Z,10Z,13Z,16Z,19Z)/22:6(4Z,7Z,10Z,13Z,16Z,19Z)/0:0) + Docosahexaenoyl-CoA => TG(22:5(7Z,10Z,13Z,16Z,19Z)/22:6(4Z,7Z,10Z,13Z,16Z,19Z)/22:6(4Z,7Z,10Z,13Z,16Z,19Z)) + Coenzyme A
DG(22:5(7Z,10Z,13Z,16Z,19Z)/22:6(4Z,7Z,10Z,13Z,16Z,19Z)/0:0) + Tetracosanoyl-CoA   => TG(22:5(7Z,10Z,13Z,16Z,19Z)/22:6(4Z,7Z,10Z,13Z,16Z,19Z)/24:0) + Coenzyme A
DG(22:5(7Z,10Z,13Z,16Z,19Z)/22:6(4Z,7Z,10Z,13Z,16Z,19Z)/0:0) + Nervonoyl-CoA => TG(22:5(7Z,10Z,13Z,16Z,19Z)/22:6(4Z,7Z,10Z,13Z,16Z,19Z)/24:1(15Z)) + Coenzyme A
DG(22:5(7Z,10Z,13Z,16Z,19Z)/24:0/0:0) + Tetracosanoyl-CoA   => TG(22:5(7Z,10Z,13Z,16Z,19Z)/24:0/24:0) + Coenzyme A
DG(22:5(7Z,10Z,13Z,16Z,19Z)/24:0/0:0) + Nervonoyl-CoA => TG(22:5(7Z,10Z,13Z,16Z,19Z)/24:0/24:1(15Z)) + Coenzyme A
DG(22:5(7Z,10Z,13Z,16Z,19Z)/24:1(15Z)/0:0) + Nervonoyl-CoA => TG(22:5(7Z,10Z,13Z,16Z,19Z)/24:1(15Z)/24:1(15Z)) + Coenzyme A
DG(22:6(4Z,7Z,10Z,13Z,16Z,19Z)/22:6(4Z,7Z,10Z,13Z,16Z,19Z)/0:0) + Docosahexaenoyl-CoA => TG(22:6(4Z,7Z,10Z,13Z,16Z,19Z)/22:6(4Z,7Z,10Z,13Z,16Z,19Z)/22:6(4Z,7Z,10Z,13Z,16Z,19Z)) + Coenzyme A
DG(22:6(4Z,7Z,10Z,13Z,16Z,19Z)/22:6(4Z,7Z,10Z,13Z,16Z,19Z)/0:0) + Tetracosanoyl-CoA   => TG(22:6(4Z,7Z,10Z,13Z,16Z,19Z)/22:6(4Z,7Z,10Z,13Z,16Z,19Z)/24:0) + Coenzyme A
DG(22:6(4Z,7Z,10Z,13Z,16Z,19Z)/22:6(4Z,7Z,10Z,13Z,16Z,19Z)/0:0) + Nervonoyl-CoA => TG(22:6(4Z,7Z,10Z,13Z,16Z,19Z)/22:6(4Z,7Z,10Z,13Z,16Z,19Z)/24:1(15Z)) + Coenzyme A
DG(22:6(4Z,7Z,10Z,13Z,16Z,19Z)/24:0/0:0) + Tetracosanoyl-CoA   => TG(22:6(4Z,7Z,10Z,13Z,16Z,19Z)/24:0/24:0) + Coenzyme A
DG(22:6(4Z,7Z,10Z,13Z,16Z,19Z)/24:0/0:0) + Nervonoyl-CoA => TG(22:6(4Z,7Z,10Z,13Z,16Z,19Z)/24:0/24:1(15Z)) + Coenzyme A
DG(22:6(4Z,7Z,10Z,13Z,16Z,19Z)/24:1(15Z)/0:0) + Nervonoyl-CoA => TG(22:6(4Z,7Z,10Z,13Z,16Z,19Z)/24:1(15Z)/24:1(15Z)) + Coenzyme A
DG(24:0/24:0/0:0) + Tetracosanoyl-CoA   => TG(24:0/24:0/24:0) + Coenzyme A
DG(24:0/24:0/0:0) + Nervonoyl-CoA => TG(24:0/24:0/24:1(15Z)) + Coenzyme A
DG(24:0/24:1(15Z)/0:0) + Nervonoyl-CoA => TG(24:0/24:1(15Z)/24:1(15Z)) + Coenzyme A
DG(24:1(15Z)/24:1(15Z)/0:0) + Nervonoyl-CoA => TG(24:1(15Z)/24:1(15Z)/24:1(15Z)) + Coenzyme A
DG(10:0/10:0/0:0) + Decanoyl-CoA => TG(10:0/10:0/10:0) + Coenzyme A
DG(8:0/8:0/0:0) + Octanoyl-CoA => TG(8:0/8:0/8:0) + Coenzyme A
DG(12:0/12:0/0:0) + Lauroyl-CoA => TG(12:0/12:0/12:0) + Coenzyme A
DG(19:0/21:0/0:0) + Lauroyl-CoA => TG(19:0/21:0/12:0) + Coenzyme A
DG(20:0/8:0/0:0) + Heneicosanoyl-CoA => TG(20:0/8:0/21:0) + Coenzyme A
DG(20:0/8:0/0:0) + Tetradecanoyl-CoA  => TG(20:0/8:0/14:0) + Coenzyme A
DG(20:0/13:0/0:0) + Palmityl-CoA => TG(20:0/13:0/16:0) + Coenzyme A
DG(20:0/14:0/0:0) + Lauroyl-CoA => TG(20:0/14:0/12:0) + Coenzyme A
DG(20:0/14:0/0:0) + Nonadecanoyl-CoA => TG(20:0/14:0/19:0) + Coenzyme A
DG(20:0/13:0/0:0) + Pentadecanoyl-CoA => TG(20:0/13:0/15:0) + Coenzyme A
DG(20:0/16:0/0:0) + Heneicosanoyl-CoA => TG(20:0/16:0/21:0) + Coenzyme A